AGORA2 Staphylococcus aureus subsp aureus GR1: Fatty acid oxidation
Organism: Staphylococcus aureus subsp aureus GR1
9 reactions and 7 genes.

reaction | equation | compartment | EC | gene rule | PMID
ACACT2r: acetyl-CoA C-acyltransferase (butanoyl-CoA) (r) | Acetyl-CoA + Butanoyl-CoA ⇌ 3-Oxohexanoyl-CoA + CoA | cytosol | 2.3.1.16 | (OOK_RS0110160 or OOK_RS0112075) or OOK_RS0112075 | -
ACACT3r: acetyl-CoA C-acyltransferase (hexanoyl-CoA) (r) | Acetyl-CoA + Hexanoyl-CoA (n-C6:0CoA) ⇌ 3-Oxooctanoyl-CoA + CoA | cytosol | 2.3.1.16 | OOK_RS0112075 or OOK_RS0110160 | -
ACACT4r: acetyl-CoA C-acyltransferase (octanoyl-CoA) (r) | Acetyl-CoA + Octanoyl-CoA (n-C8:0CoA) ⇌ 3-Oxodecanoyl-CoA + CoA | cytosol | 2.3.1.16 | OOK_RS0112075 or OOK_RS0110160 | -
ACACT5r: acetyl-CoA C-acyltransferase (decanoyl-CoA) (r) | Acetyl-CoA + Decanoyl-CoA (n-C10:0CoA) ⇌ 3-Oxododecanoyl-CoA + CoA | cytosol | 2.3.1.16 | OOK_RS0112075 or OOK_RS0110160 | -
ACACT6r: acetyl-CoA C-acyltransferase (dodecanoyl-CoA) (r) | Acetyl-CoA + Dodecanoyl-CoA (n-C12:0CoA) ⇌ 3-Oxotetradecanoyl-CoA + CoA | cytosol | 2.3.1.16 | OOK_RS0112075 or OOK_RS0110160 | -
ACACT7r: acetyl-CoA C-acyltransferase (tetradecanoyl-CoA) (r) | Acetyl-CoA + Tetradecanoyl-CoA (n-C14:0CoA) ⇌ 3-oxopalmitoyl-CoA(4-) + CoA | cytosol | 2.3.1.16 | OOK_RS0110160 or OOK_RS0112075 | -
ACCOAC: Acetyl Coenzyme A Carboxylase | Acetyl-CoA + ATP + Bicarbonate → ADP + H+ + Malonyl-CoA + phosphate | cytosol | 6.4.1.2 | OOK_RS0105035 or OOK_RS0105030 | -
MCOATA: Malonyl Coenzyme A-Acp Transacylase | acyl carrier protein + Malonyl-CoA ⇌ CoA + Malonyl-[acyl-carrier protein] | cytosol | 2.3.1.85 | OOK_RS0104350 | -
ACOATA: Acetyl Coenzyme A Acp Transacylase | acyl carrier protein + Acetyl-CoA ⇌ Acetyl-ACP + CoA | cytosol | 2.3.1.38 | OOK_RS0103030 and OOK_RS0103025 | -